One subsystem of Alcanivorax-pacificus (paromita98/RECONSTRUCTION-OF-GENOME-SCALE-METABOLIC-MODEL), a genome-scale metabolic model of Isoalcanivorax pacificus: 3 reactions and 1 gene.

reaction | equation | compartment | EC | gene rule | PMID
UDPglucose 4-epimerase | UDP-glucose ⇌ UDP-galactose | cytosol | 5.1.3.2 | NZ_CP004387_1_2345782_2344787 | -
UDP-N-acetyl-D-glucosamine 4-epimerase | UDP-N-acetylglucosamine ⇌ UDP-N-acetyl-D-galactosamine | cytosol | 5.1.3.2 | NZ_CP004387_1_2345782_2344787 | -
dTDPglucose 4-epimerase | dTDPglucose ⇌ dTDP-galactose | cytosol | 5.1.3.2 | NZ_CP004387_1_2345782_2344787 | -

Subsystem: D-galactose detoxification